# Lysine biosynthesis - Streptococcus thermophilus JIM 8232
KEGG pathway stu00300
Organism: Streptococcus thermophilus JIM 8232 (Prokaryotes > Bacteria > Bacilli > Streptococcus)
Derived from the reference map by orthology, which does not show that the pathway is active here.
Only part of this genome's gene assignments is listed here.
Class: Metabolism > Amino acid metabolism

Lysine biosynthesis, acetyl-DAP pathway, aspartate => lysine (module M00525, partly present):
1. L-Aspartate => 4-Phospho-L-aspartate. ATP + L-Aspartate <=> ADP + 4-Phospho-L-aspartate (R00480, EC 2.7.2.4). Catalysed by aspartate kinase: lysC (STH8232_0487).
2. 4-Phospho-L-aspartate => L-Aspartate 4-semialdehyde. L-Aspartate 4-semialdehyde + Orthophosphate + NADP+ <=> 4-Phospho-L-aspartate + NADPH + H+ (R02291, EC 1.2.1.11). Catalysed by aspartate-semialdehyde dehydrogenase: asd (STH8232_1523).
3. L-Aspartate 4-semialdehyde => (2S,4S)-4-Hydroxy-2,3,4,5-tetrahydrodipicolinate. L-Aspartate 4-semialdehyde + Pyruvate <=> (2S,4S)-4-Hydroxy-2,3,4,5-tetrahydrodipicolinate + H2O (R10147, EC 4.3.3.7). Catalysed by 4-hydroxy-tetrahydrodipicolinate synthase: dapA (STH8232_1522).
4. (2S,4S)-4-Hydroxy-2,3,4,5-tetrahydrodipicolinate => 2,3,4,5-Tetrahydrodipicolinate. 2,3,4,5-Tetrahydrodipicolinate + NAD+ + H2O <=> (2S,4S)-4-Hydroxy-2,3,4,5-tetrahydrodipicolinate + NADH + H+ (R04198, EC 1.17.1.8). Catalysed by 4-hydroxy-tetrahydrodipicolinate reductase: dapB (STH8232_0526). Alternatively: 2,3,4,5-Tetrahydrodipicolinate + NADP+ + H2O <=> (2S,4S)-4-Hydroxy-2,3,4,5-tetrahydrodipicolinate + NADPH + H+ (R04199, EC 1.17.1.8). Catalysed by 4-hydroxy-tetrahydrodipicolinate reductase: dapB.
5. 2,3,4,5-Tetrahydrodipicolinate => N-Acetyl-L-2-amino-6-oxopimelate. Reaction R04364.
6. N-Acetyl-L-2-amino-6-oxopimelate => N6-Acetyl-LL-2,6-diaminoheptanedioate. N6-Acetyl-LL-2,6-diaminoheptanedioate + 2-Oxoglutarate <=> N-Acetyl-L-2-amino-6-oxopimelate + L-Glutamate (R04467, EC 2.6.1.-). Catalysed by aminotransferase: araT (STH8232_0044).
7. N6-Acetyl-LL-2,6-diaminoheptanedioate <=> LL-2,6-Diaminoheptanedioate. N6-Acetyl-LL-2,6-diaminoheptanedioate + H2O <=> Acetate + LL-2,6-Diaminoheptanedioate (R02733, EC 3.5.1.47). Catalysed by N-acetyldiaminopimelate deacetylase: hipO3 (STH8232_2119).
8. LL-2,6-Diaminoheptanedioate <=> meso-2,6-Diaminoheptanedioate. Reaction R02735.
9. meso-2,6-Diaminoheptanedioate => L-Lysine. meso-2,6-Diaminoheptanedioate <=> L-Lysine + CO2 (R00451, EC 4.1.1.20). Catalysed by diaminopimelate decarboxylase: lysA (STH8232_0346).

Lysine biosynthesis, succinyl-DAP pathway, aspartate => lysine (module M00016, partly present):
1. L-Aspartate => 4-Phospho-L-aspartate. Reaction R00480 (lysC), as in step 1 of module M00525.
2. 4-Phospho-L-aspartate => L-Aspartate 4-semialdehyde. Reaction R02291 (asd), as in step 2 of module M00525.
3. L-Aspartate 4-semialdehyde => (2S,4S)-4-Hydroxy-2,3,4,5-tetrahydrodipicolinate. Reaction R10147 (dapA), as in step 3 of module M00525.
4. (2S,4S)-4-Hydroxy-2,3,4,5-tetrahydrodipicolinate => 2,3,4,5-Tetrahydrodipicolinate. Reaction R04198 (dapB), as in step 4 of module M00525. Alternatively: Reaction R04199 (dapB), as in step 4 of module M00525.
5. 2,3,4,5-Tetrahydrodipicolinate => N-Succinyl-2-L-amino-6-oxoheptanedioate. Succinyl-CoA + 2,3,4,5-Tetrahydrodipicolinate + H2O <=> CoA + N-Succinyl-2-L-amino-6-oxoheptanedioate (R04365, EC 2.3.1.117). Catalysed by 2,3,4,5-tetrahydropyridine-2,6-dicarboxylate N-succinyltransferase: STH8232_2120.
6. N-Succinyl-2-L-amino-6-oxoheptanedioate <=> N-Succinyl-LL-2,6-diaminoheptanedioate. N-Succinyl-LL-2,6-diaminoheptanedioate + 2-Oxoglutarate <=> N-Succinyl-2-L-amino-6-oxoheptanedioate + L-Glutamate (R04475, EC 2.6.1.17). Catalysed by acetylornithine/N-succinyldiaminopimelate aminotransferase: argD (STH8232_0578).
7. N-Succinyl-LL-2,6-diaminoheptanedioate => LL-2,6-Diaminoheptanedioate. Reaction R02734.
8. LL-2,6-Diaminoheptanedioate <=> meso-2,6-Diaminoheptanedioate. Reaction R02735.
9. meso-2,6-Diaminoheptanedioate => L-Lysine. Reaction R00451 (lysA), as in step 9 of module M00525.

Further reactions:
* UDP-N-acetylmuramoyl-L-alanyl-gamma-D-glutamyl-meso-2,6-diaminopimelate => UDP-N-acetylmuramoyl-L-alanyl-D-glutamyl-6-carboxy-L-lysyl-D-alanyl-D-alanine. ATP + UDP-N-acetylmuramoyl-L-alanyl-gamma-D-glutamyl-meso-2,6-diaminopimelate + D-Alanyl-D-alanine <=> ADP + Orthophosphate + UDP-N-acetylmuramoyl-L-alanyl-D-glutamyl-6-carboxy-L-lysyl-D-alanyl-D-alanine (R04617, EC 6.3.2.10). Catalysed by UDP-N-acetylmuramoyl-tripeptide--D-alanyl-D-alanine ligase: murF (STH8232_1815).
* L-Homoserine <=> L-Aspartate 4-semialdehyde. L-Homoserine + NAD+ <=> L-Aspartate 4-semialdehyde + NADH + H+ (R01773, EC 1.1.1.3). Catalysed by homoserine dehydrogenase: hom (STH8232_0580).
* L-Homoserine <=> L-Aspartate 4-semialdehyde. L-Homoserine + NADP+ <=> L-Aspartate 4-semialdehyde + NADPH + H+ (R01775, EC 1.1.1.3). Catalysed by homoserine dehydrogenase: hom.
